One subsystem of 116085.174 (emmamglass/ProbioticsAndWomensHealth), a genome-scale metabolic model of Pseudocoprococcus catus: 4 reactions and 4 genes.
The model file names no subsystems; reactions are grouped by the subsystem or pathway that their identifiers have in BiGG, VMH, KEGG or MetaCyc, so a group may be only a fragment of its pathway.
Gene identifiers with a prefix, such as btrh:F543_17070, appear to be sequence matches in KEGG and can belong to other species.

1. Endotoxin Synthesis (myristoyl transferase), EC 2.3.1.-
   kdo2-lipid a + ACP ⇌ Lauroyl-KDO2-lipid IV(A) + Myristoyl-ACP  (cytosol)
   Genes: btrh:F543_17070

2. Udp-2,3-Bis(3-Hydroxytetradecanoyl)Glucosamine:2,3-Bis-(3-Hydroxytetradecanoyl)-Alpha-D-Glucosaminyl-1-Phosphate 2,3-Bis(3-Hydroxytetradecanoyl)-Glucosaminyltransferase, EC 2.4.1.182
   UDP-2,3-bis(3-hydroxytetradecanoyl)glucosamine + Lipid X ⇌ Lipid A disaccharide + UDP  (cytosol)
   Genes: bacc:BRDCF_p905

3. 3-Deoxy-Manno-Octulosonate-8-Phosphatase, EC 3.1.3.45
   3-Deoxy-D-manno-octulosonate8-phosphate + H2O → Phosphate + KDO  (cytosol)
   Genes: era:ERE_05920

4. CTP:3-deoxy-D-manno-octulosonate cytidylyltransferase, EC 2.7.7.38
   KDO + CTP → CMP-KDO + PPi + H+  (cytosol)
   Genes: lyj:FKV23_08795

Genes: btrh:F543_17070, bacc:BRDCF_p905, lyj:FKV23_08795, era:ERE_05920

Subsystem: Lipopolysaccharide biosynthesis